Path2Models BMID000000141281: Nicotinate and nicotinamide metabolism
Organism: Lactococcus garvieae (strain ATCC 49156 / DSM 6783 / NCIMB 13208 / YT-3)
17 reactions and 14 genes.
The model assigns no subsystems; reactions are grouped by the KEGG pathway of their KEGG reaction, so a group may be only a fragment of its pathway. Arrows are two-way because the pipeline did not curate directions.

1. L-aspartate:oxygen oxidoreductase (MNXR55085_i), EC 1.4.3.16
   H(+) + hydrogen peroxide + Iminoaspartate <-> dioxygen + L-aspartate(1-)  (intracellular)
   Genes: MetaCyc_GH14_1232_MONOMER

2. glycerone phosphate:iminosuccinate alkyltransferase (cyclizing) (MNXR55871_i), EC 2.5.1.72
   Iminoaspartate + glycerone phosphate <-> 2 H2O + quinolinate(2-) + phosphate  (intracellular)

3. Nicotinate-nucleotide:pyrophosphate phosphoribosyltransferase (carboxylating) (MNXR55770_i), EC 2.4.2.19
   2 H(+) + 5-phosphoribosyl diphosphate + quinolinate(2-) <-> diphosphate(3-) + CO(2) + nicotinate beta-D-ribonucleotide  (intracellular)

4. ATP:nicotinamide-nucleotide adenylyltransferase (MNXR3836_i), EC 2.7.7.1, 2.7.7.18
   H(+) + nicotinate beta-D-ribonucleotide + ATP <-> diphosphate(3-) + deamido-NAD(2-)  (intracellular)
   Genes: LCGT_0810 or LCGT_1854 or MetaCyc_GH14_827_MONOMER or MetaCyc_GH14_1914_MONOMER

5. deamido-NAD+:ammonia ligase (AMP-forming) (MNXR3769_i), EC 6.3.1.5, 6.3.5.1
   H(+) + diphosphate(3-) + AMP + NAD(+) <-> NH4(+) + ATP + deamido-NAD(2-)  (intracellular)
   Genes: LCGT_0813 or MetaCyc_GH14_830_MONOMER

6. Deamido-NAD+:L-glutamine amido-ligase (AMP-forming) (MNXR33034_i), EC 6.3.1.5, 6.3.5.1
   H2O + ATP + deamido-NAD(2-) + L-glutamine zwitterion <-> H(+) + diphosphate(3-) + AMP + NAD(+) + L-glutamate  (intracellular)
   Genes: LCGT_0813 or MetaCyc_GH14_830_MONOMER

7. ATP:nicotinamide-nucleotide adenylyltransferase (MNXR3827_i), EC 2.7.7.1, 2.7.7.18
   H(+) + ATP + beta-nicotinamide D-ribonucleotide <-> diphosphate(3-) + NAD(+)  (intracellular)
   Genes: LCGT_0810 or LCGT_1854

8. ATP:NAD+ 2'-phosphotransferase (MNXR3759_i), EC 2.7.1.23
   H(+) + NADP(+) + ADP <-> ATP + NAD(+)  (intracellular)
   Genes: LCGT_0240

9. NADPH:NAD+ oxidoreductase (MNXR3771_i), EC 1.6.1.1, 1.6.1.2
   NADPH + NAD(+) <-> NADH(2-) + NADP(+)  (intracellular)
   Genes: LCGT_0240

10. NAD nucleosidase, mitochondrial (MNXR3760_i), EC 3.2.2.5, 3.2.2.6, 3.5.1.-
   H2O + NAD(+) <-> H(+) + nicotinamide + ADP-D-ribose  (intracellular)

11. N-Ribosylnicotinamide:orthophosphate ribosyltransferase (MNXR4360_i), EC 2.4.2.1
   H(+) + nicotinamide + alpha-D-ribose 1-phosphate(2-) <-> beta-nicotinamide D-riboside + phosphate  (intracellular)
   Genes: LCGT_0719 or LCGT_0720

12. Nicotinamide amidohydrolase (MNXR3835_i), EC 3.5.1.19
   H2O + nicotinamide <-> NH4(+) + nicotinate  (intracellular)
   Genes: MetaCyc_GH14_929_MONOMER or MetaCyc_GH14_1851_MONOMER

13. Nicotinate D-ribonucleoside:orthophosphate ribosyltransferase (MNXR3856_i), EC 2.4.2.1
   H(+) + nicotinate + alpha-D-ribose 1-phosphate(2-) <-> beta-D-ribosylnicotinate + phosphate  (intracellular)
   Genes: LCGT_0719 or LCGT_0720

14. Nicotinate D-ribonucleotide:diphosphate phosphoribosyltransferase (MNXR55749_i), EC 2.4.2.11
   H(+) + nicotinate + 5-phosphoribosyl diphosphate <-> diphosphate(3-) + nicotinate beta-D-ribonucleotide  (intracellular)
   Genes: LCGT_0811 or MetaCyc_GH14_828_MONOMER

15. Nicotinamide-D-ribonucleotide amidohydrolase (MNXR3828_i), EC 3.5.1.42
   H2O + beta-nicotinamide D-ribonucleotide <-> NH4(+) + nicotinate beta-D-ribonucleotide  (intracellular)

16. Nicotinamide D-ribonucleotide phosphoribohydrolase (MNXR55768_i), EC 3.2.2.14
   H2O + beta-nicotinamide D-ribonucleotide <-> H(+) + nicotinamide + D-ribose 5-phosphate  (intracellular)

17. NAD+ phosphohydrolase (MNXR3745_i), EC 3.6.1.22, 3.6.1.9, 6.5.1.2
   H2O + NAD(+) <-> 2 H(+) + AMP + beta-nicotinamide D-ribonucleotide  (intracellular)